Pathway: Cysteine and methionine metabolism - Streptomyces sp. W1SF4
KEGG pathway stws00270
Organism: Streptomyces sp. W1SF4
The steps and any description are KEGG's general ones. This genome's genes are matched to them by orthology.
Only part of this genome's gene assignments is listed here.
Class: Metabolism > Amino acid metabolism

Reactions:
(S)-2-Aminobutanoate => gamma-L-Glutamyl-L-2-aminobutyrate. ATP + L-Glutamate + (S)-2-Aminobutanoate <=> ADP + Orthophosphate + gamma-L-Glutamyl-L-2-aminobutyrate (R10993, EC 6.3.2.2). Catalysed by glutamate---cysteine ligase: egtA (D1J60_30740).
